Pathway: Metabolic pathways - Rosistilla ulvae (part 3 of 7)
KEGG pathway ruv01100
Organism: Rosistilla ulvae (Prokaryotes > Bacteria > Planctomycetota > Rosistilla)
Derived from the reference map by orthology, which does not show that the pathway is active here.

Phosphatidylcholine (PC) biosynthesis, PE => PC (module M00091, complete in this genome):
Step 1: Phosphatidylethanolamine <=> Phosphatidyl-N-methylethanolamine. S-Adenosyl-L-methionine + Phosphatidylethanolamine <=> S-Adenosyl-L-homocysteine + Phosphatidyl-N-methylethanolamine (R02056, EC 2.1.1.17). Catalysed by phosphatidylethanolamine/phosphatidyl-N-methylethanolamine N-methyltransferase: EC9_42700, ycgJ_2 (EC9_48180).
Step 2: Phosphatidyl-N-methylethanolamine <=> Phosphatidyl-N-dimethylethanolamine. S-Adenosyl-L-methionine + Phosphatidyl-N-methylethanolamine <=> S-Adenosyl-L-homocysteine + Phosphatidyl-N-dimethylethanolamine (R03424, EC 2.1.1.71). Catalysed by phosphatidylethanolamine/phosphatidyl-N-methylethanolamine N-methyltransferase: EC9_42700, ycgJ_2.
Step 3: Phosphatidyl-N-dimethylethanolamine <=> Phosphatidylcholine. S-Adenosyl-L-methionine + Phosphatidyl-N-dimethylethanolamine <=> S-Adenosyl-L-homocysteine + Phosphatidylcholine (R01320, EC 2.1.1.71). Catalysed by phosphatidylethanolamine/phosphatidyl-N-methylethanolamine N-methyltransferase: EC9_42700, ycgJ_2.

Phosphatidylethanolamine (PE) biosynthesis, PA => PS => PE (module M00093, complete in this genome):
Step 1: Phosphatidate <=> CDP-diacylglycerol. CTP + Phosphatidate <=> Diphosphate + CDP-diacylglycerol (R01799, EC 2.7.7.41). Catalysed by phosphatidate cytidylyltransferase: cdsA_1 (EC9_43390), cdsA_2 (EC9_52950).
Step 2: CDP-diacylglycerol <=> Phosphatidylserine. CDP-diacylglycerol + L-Serine <=> CMP + Phosphatidylserine (R01800, EC 2.7.8.8). Catalysed by CDP-diacylglycerol---serine O-phosphatidyltransferase: EC9_48170.
Step 3: Phosphatidylserine <=> Phosphatidylethanolamine. Phosphatidylserine <=> Phosphatidylethanolamine + CO2 (R02055, EC 4.1.1.65). Catalysed by phosphatidylserine decarboxylase: psd (EC9_17370).

Arginine biosynthesis, ornithine => arginine (module M00844, complete in this genome):
Step 1: Carbamoyl phosphate + L-Ornithine <=> L-Citrulline. Carbamoyl phosphate + L-Ornithine <=> Orthophosphate + L-Citrulline (R01398, EC 2.1.3.3). Catalysed by ornithine carbamoyltransferase: argF (EC9_30580).
Step 2: L-Citrulline + L-Aspartate <=> N-(L-Arginino)succinate. ATP + L-Citrulline + L-Aspartate <=> AMP + Diphosphate + N-(L-Arginino)succinate (R01954, EC 6.3.4.5). Catalysed by argininosuccinate synthase: argG (EC9_08730).
Step 3: N-(L-Arginino)succinate <=> L-Arginine + Fumarate. N-(L-Arginino)succinate <=> Fumarate + L-Arginine (R01086, EC 4.3.2.1). Catalysed by argininosuccinate lyase: EC9_28510.

Glycogen biosynthesis, glucose-1P => glycogen/starch (module M00854, complete in this genome):
Step 1: D-Glucose 1-phosphate <=> UDP-glucose. Reaction R00289. No gene is listed for this step.
Step 2: UDP-glucose <=> Amylose. Reaction R00292. No gene is listed for this step.
Step 3: From the substrate of step 1: D-Glucose 1-phosphate <=> ADP-glucose. ATP + D-Glucose 1-phosphate <=> Diphosphate + ADP-glucose (R00948, EC 2.7.7.27). Catalysed by glucose-1-phosphate adenylyltransferase: glgC_1 (EC9_01450), glgC_2 (EC9_16960).
Step 4: ADP-glucose <=> Amylose. ADP-glucose + Amylose <=> ADP + Amylose (R02421, EC 2.4.1.21). Catalysed by starch synthase: glgA (EC9_34120).
Step 5: Amylose <=> Starch (R02110, EC 2.4.1.18). Catalysed by 1,4-alpha-glucan branching enzyme: glgB (EC9_24290).

GDP-Man biosynthesis, Fru-6P => GDP-Man (module M01000, complete in this genome):
Step 1: D-Fructose 6-phosphate <=> D-Mannose 6-phosphate. D-Mannose 6-phosphate <=> D-Fructose 6-phosphate (R00772, EC 5.3.1.8). Catalysed by mannose-6-phosphate isomerase: yvyI (EC9_00780).
Step 2: D-Mannose 6-phosphate <=> D-Mannose 1-phosphate (R01818, EC 5.4.2.8). Catalysed by phosphomannomutase: glmM (EC9_21330).
Step 3: D-Mannose 1-phosphate <=> GDP-mannose. GTP + D-Mannose 1-phosphate <=> Diphosphate + GDP-mannose (R00885, EC 2.7.7.13). Catalysed by mannose-1-phosphate guanylyltransferase: manC (EC9_13860).

Cysteine biosynthesis, serine => cysteine (module M00021, complete in this genome):
Step 1: L-Serine <=> O-Acetyl-L-serine. L-Serine + Acetyl-CoA <=> O-Acetyl-L-serine + CoA (R00586, EC 2.3.1.30). Catalysed by serine O-acetyltransferase: cysE (EC9_39190).
Step 2: O-Acetyl-L-serine + Hydrogen sulfide <=> L-Cysteine. O-Acetyl-L-serine + Hydrogen sulfide <=> L-Cysteine + Acetate (R00897, EC 2.5.1.47). Catalysed by cysteine synthase: cysK1 (EC9_19200).

Phosphate acetyltransferase-acetate kinase pathway, acetyl-CoA => acetate (module M00579, complete in this genome):
Step 1: Acetyl-CoA <=> Acetyl phosphate. Acetyl-CoA + Orthophosphate <=> CoA + Acetyl phosphate (R00230, EC 2.3.1.8). Catalysed by putative phosphotransacetylase: pduL (EC9_36680).
Step 2: Acetyl phosphate <=> Acetate. ATP + Acetate <=> ADP + Acetyl phosphate (R00315, EC 2.7.2.1). Catalysed by acetate kinase: ackA (EC9_36710).

Proline degradation, proline => glutamate (module M00970, complete in this genome):
Step 1: L-Proline <=> (S)-1-Pyrroline-5-carboxylate. L-Proline + Quinone <=> (S)-1-Pyrroline-5-carboxylate + Hydroquinone (R01253, EC 1.5.5.2). Catalysed by RHH-type transcriptional regulator, proline utilization regulon repressor / proline dehydrogenase / delta 1-pyrroline-5-carboxylate dehydrogenase: putA (EC9_46130).
Step 2: (S)-1-Pyrroline-5-carboxylate <=> L-Glutamate 5-semialdehyde. L-Glutamate 5-semialdehyde <=> (S)-1-Pyrroline-5-carboxylate + H2O (R03314). Non-enzymatic.
Step 3: L-Glutamate 5-semialdehyde <=> L-Glutamate. L-Glutamate 5-semialdehyde + NADP+ + H2O <=> L-Glutamate + NADPH + H+ (R13148, EC 1.2.1.88). Catalysed by RHH-type transcriptional regulator, proline utilization regulon repressor / proline dehydrogenase / delta 1-pyrroline-5-carboxylate dehydrogenase: putA.

GDP-L-Fuc biosynthesis, GDP-Man => GDP-L-Fuc (module M01016, complete in this genome):
Step 1: GDP-mannose <=> GDP-4-dehydro-6-deoxy-D-mannose. GDP-mannose <=> GDP-4-dehydro-6-deoxy-D-mannose + H2O (R00888, EC 4.2.1.47). Catalysed by GDPmannose 4,6-dehydratase: gmd_1 (EC9_30470), gmd_2 (EC9_31200).
Step 2: GDP-4-dehydro-6-deoxy-D-mannose <=> GDP-L-fucose. GDP-L-fucose + NADP+ <=> GDP-4-dehydro-6-deoxy-D-mannose + NADPH + H+ (R05692, EC 1.1.1.271). Catalysed by GDP-L-fucose synthase: fcl (EC9_17630).

UDP-GlcA/GalA biosynthesis, UDP-Glc => UDP-GlcA => UDP-GalA (module M00999, complete in this genome):
Step 1: UDP-glucose <=> UDP-glucuronate. UDP-glucose + H2O + 2 NAD+ <=> UDP-glucuronate + 2 NADH + 2 H+ (R00286, EC 1.1.1.22). Catalysed by UDPglucose 6-dehydrogenase: tuaD (EC9_31240).
Step 2: UDP-glucuronate <=> UDP-D-galacturonate (R01385, EC 5.1.3.6). Catalysed by UDP-glucuronate 4-epimerase: rfbB_2 (EC9_52710).

beta-Oxidation (module M00087, partly present):
Step 1: Palmitoyl-CoA <=> trans-Hexadec-2-enoyl-CoA. Reaction R01279. No gene is listed for this step.
Step 2: trans-Hexadec-2-enoyl-CoA <=> (S)-3-Hydroxyhexadecanoyl-CoA. (S)-3-Hydroxyhexadecanoyl-CoA <=> trans-Hexadec-2-enoyl-CoA + H2O (R04738, EC 4.2.1.17). Catalysed by 3-hydroxyacyl-CoA dehydrogenase / enoyl-CoA hydratase / 3-hydroxybutyryl-CoA epimerase: fadJ (EC9_38470).
Step 3: (S)-3-Hydroxyhexadecanoyl-CoA <=> 3-Oxopalmitoyl-CoA. (S)-3-Hydroxyhexadecanoyl-CoA + NAD+ <=> 3-Oxopalmitoyl-CoA + NADH + H+ (R04737, EC 1.1.1.35). Catalysed by 3-hydroxyacyl-CoA dehydrogenase / enoyl-CoA hydratase / 3-hydroxybutyryl-CoA epimerase: fadJ.
Step 4: 3-Oxopalmitoyl-CoA <=> Tetradecanoyl-CoA + Acetyl-CoA. Tetradecanoyl-CoA + Acetyl-CoA <=> CoA + 3-Oxopalmitoyl-CoA (R03991, EC 2.3.1.16). Catalysed by acetyl-CoA acyltransferase: thlA_2 (EC9_38480).
Step 5: Tetradecanoyl-CoA <=> trans-Tetradec-2-enoyl-CoA. Reaction R03990. No gene is listed for this step.
Step 6: trans-Tetradec-2-enoyl-CoA <=> (S)-3-Hydroxytetradecanoyl-CoA. (S)-3-Hydroxytetradecanoyl-CoA <=> trans-Tetradec-2-enoyl-CoA + H2O (R04740, EC 4.2.1.17). Catalysed by 3-hydroxyacyl-CoA dehydrogenase / enoyl-CoA hydratase / 3-hydroxybutyryl-CoA epimerase: fadJ.
Step 7: (S)-3-Hydroxytetradecanoyl-CoA <=> 3-Oxotetradecanoyl-CoA. (S)-3-Hydroxytetradecanoyl-CoA + NAD+ <=> 3-Oxotetradecanoyl-CoA + NADH (R04739, EC 1.1.1.35). Catalysed by 3-hydroxyacyl-CoA dehydrogenase / enoyl-CoA hydratase / 3-hydroxybutyryl-CoA epimerase: fadJ.
Step 8: 3-Oxotetradecanoyl-CoA <=> Lauroyl-CoA + Acetyl-CoA. Lauroyl-CoA + Acetyl-CoA <=> CoA + 3-Oxotetradecanoyl-CoA (R03858, EC 2.3.1.16). Catalysed by acetyl-CoA acyltransferase: thlA_2.
Step 9: Lauroyl-CoA <=> 2-trans-Dodecenoyl-CoA. Reaction R03857. No gene is listed for this step.
Step 10: 2-trans-Dodecenoyl-CoA <=> (S)-3-Hydroxydodecanoyl-CoA. (S)-3-Hydroxydodecanoyl-CoA <=> 2-trans-Dodecenoyl-CoA + H2O (R04170, EC 4.2.1.17). Catalysed by 3-hydroxyacyl-CoA dehydrogenase / enoyl-CoA hydratase / 3-hydroxybutyryl-CoA epimerase: fadJ.
Step 11: (S)-3-Hydroxydodecanoyl-CoA <=> 3-Oxododecanoyl-CoA. (S)-3-Hydroxydodecanoyl-CoA + NAD+ <=> 3-Oxododecanoyl-CoA + NADH + H+ (R04741, EC 1.1.1.35). Catalysed by 3-hydroxyacyl-CoA dehydrogenase / enoyl-CoA hydratase / 3-hydroxybutyryl-CoA epimerase: fadJ.
Step 12: 3-Oxododecanoyl-CoA <=> Decanoyl-CoA + Acetyl-CoA. Decanoyl-CoA + Acetyl-CoA <=> CoA + 3-Oxododecanoyl-CoA (R04742, EC 2.3.1.16). Catalysed by acetyl-CoA acyltransferase: thlA_2.
Step 13: Decanoyl-CoA <=> trans-Dec-2-enoyl-CoA. Reaction R04754. No gene is listed for this step.
Step 14: trans-Dec-2-enoyl-CoA <=> (S)-Hydroxydecanoyl-CoA. (S)-Hydroxydecanoyl-CoA <=> trans-Dec-2-enoyl-CoA + H2O (R04744, EC 4.2.1.17). Catalysed by 3-hydroxyacyl-CoA dehydrogenase / enoyl-CoA hydratase / 3-hydroxybutyryl-CoA epimerase: fadJ.
Step 15: (S)-Hydroxydecanoyl-CoA <=> 3-Oxodecanoyl-CoA. Reaction R04743. No gene is listed for this step.
Step 16: 3-Oxodecanoyl-CoA <=> Octanoyl-CoA + Acetyl-CoA. Octanoyl-CoA + Acetyl-CoA <=> CoA + 3-Oxodecanoyl-CoA (R03778, EC 2.3.1.16). Catalysed by acetyl-CoA acyltransferase: thlA_2.
Step 17: Octanoyl-CoA <=> trans-Oct-2-enoyl-CoA. Reaction R03777. No gene is listed for this step.
Step 18: trans-Oct-2-enoyl-CoA <=> (S)-3-Hydroxyoctanoyl-CoA. (S)-3-Hydroxyoctanoyl-CoA <=> trans-Oct-2-enoyl-CoA + H2O (R04746, EC 4.2.1.17). Catalysed by 3-hydroxyacyl-CoA dehydrogenase / enoyl-CoA hydratase / 3-hydroxybutyryl-CoA epimerase: fadJ.
Step 19: (S)-3-Hydroxyoctanoyl-CoA <=> 3-Oxooctanoyl-CoA. (S)-3-Hydroxyoctanoyl-CoA + NAD+ <=> 3-Oxooctanoyl-CoA + NADH + H+ (R04745, EC 1.1.1.35). Catalysed by 3-hydroxyacyl-CoA dehydrogenase / enoyl-CoA hydratase / 3-hydroxybutyryl-CoA epimerase: fadJ.
Step 20: 3-Oxooctanoyl-CoA <=> Hexanoyl-CoA + Acetyl-CoA. Hexanoyl-CoA + Acetyl-CoA <=> CoA + 3-Oxooctanoyl-CoA (R04747, EC 2.3.1.16). Catalysed by acetyl-CoA acyltransferase: thlA_2.
Step 21: Hexanoyl-CoA <=> trans-Hex-2-enoyl-CoA. Reaction R04751. No gene is listed for this step.
Step 22: trans-Hex-2-enoyl-CoA <=> (S)-Hydroxyhexanoyl-CoA. (S)-Hydroxyhexanoyl-CoA <=> trans-Hex-2-enoyl-CoA + H2O (R04749, EC 4.2.1.17). Catalysed by 3-hydroxyacyl-CoA dehydrogenase / enoyl-CoA hydratase / 3-hydroxybutyryl-CoA epimerase: fadJ.
Step 23: (S)-Hydroxyhexanoyl-CoA <=> 3-Oxohexanoyl-CoA. (S)-Hydroxyhexanoyl-CoA + NAD+ <=> 3-Oxohexanoyl-CoA + NADH + H+ (R04748, EC 1.1.1.35). Catalysed by 3-hydroxyacyl-CoA dehydrogenase / enoyl-CoA hydratase / 3-hydroxybutyryl-CoA epimerase: fadJ.
Step 24: 3-Oxohexanoyl-CoA <=> Butanoyl-CoA + Acetyl-CoA. Acetyl-CoA + Butanoyl-CoA <=> CoA + 3-Oxohexanoyl-CoA (R01177, EC 2.3.1.16, 2.3.1.9). Catalysed by acetyl-CoA C-acetyltransferase: thlA_1 (EC9_38160), thlA_2, thlA_3 (EC9_50280).
Step 25: Butanoyl-CoA <=> Crotonoyl-CoA. Reaction R01175. No gene is listed for this step.
Step 26: Crotonoyl-CoA <=> (S)-3-Hydroxybutanoyl-CoA. (S)-3-Hydroxybutanoyl-CoA <=> Crotonoyl-CoA + H2O (R03026, EC 4.2.1.17). Catalysed by 3-hydroxyacyl-CoA dehydrogenase / enoyl-CoA hydratase / 3-hydroxybutyryl-CoA epimerase: fadJ.
Step 27: (S)-3-Hydroxybutanoyl-CoA <=> Acetoacetyl-CoA. (S)-3-Hydroxybutanoyl-CoA + NAD+ <=> Acetoacetyl-CoA + NADH + H+ (R01975, EC 1.1.1.35). Catalysed by 3-hydroxyacyl-CoA dehydrogenase / enoyl-CoA hydratase / 3-hydroxybutyryl-CoA epimerase: fadJ.
Step 28: Acetoacetyl-CoA <=> Acetyl-CoA. 2 Acetyl-CoA <=> CoA + Acetoacetyl-CoA (R00238, EC 2.3.1.16, 2.3.1.9). Catalysed by acetyl-CoA C-acetyltransferase: thlA_1, thlA_2, thlA_3.

Reductive citrate cycle (Arnon-Buchanan cycle) (module M00173, partly present):
Step 1: Acetyl-CoA <=> Pyruvate. Reaction R01196 (korA, korB), as in the alternative to steps 1-3 of module M00307.
Step 2: Pyruvate <=> Phosphoenolpyruvate. ATP + Pyruvate + Orthophosphate <=> AMP + Phosphoenolpyruvate + Diphosphate (R00206, EC 2.7.9.1). Catalysed by pyruvate, orthophosphate dikinase: ppdK (EC9_20920).
Step 3: Phosphoenolpyruvate <=> Oxaloacetate. Orthophosphate + Oxaloacetate <=> H2O + Phosphoenolpyruvate + CO2 (R00345, EC 4.1.1.31). Catalysed by phosphoenolpyruvate carboxylase: ppc (EC9_33870).
  Alternative to steps 2-3: Pyruvate <=> Oxaloacetate. ATP + Pyruvate + HCO3- <=> ADP + Orthophosphate + Oxaloacetate (R00344, EC 6.4.1.1). Catalysed by pyruvate carboxylase: cfiB (EC9_21090); pyruvate carboxylase subunit B: cfiA (EC9_31850).
Step 4: Oxaloacetate <=> (S)-Malate. Reaction R00342 (mdh), as in step 10 of module M00009.
Step 5: (S)-Malate <=> Fumarate. Reaction R01082 (fumC), as in step 9 of module M00009.
Step 6: Fumarate <=> Succinate. Reaction R02164 (frdA, frdB, sdhC), as in step 8 of module M00009.
Step 7: Succinate <=> Succinyl-CoA. Reaction R00405 (sucD_1, sucC), as in step 7 of module M00009.
Step 8: Succinyl-CoA <=> 2-Oxoglutarate. Reaction R01197 (korA, korB), as in the alternative to steps 4-5 of module M00009.
Step 9: 2-Oxoglutarate <=> Isocitrate. Reaction R00267 (icd), as in step 3 of module M00009.
Step 10: Isocitrate <=> cis-Aconitate. Reaction R01900 (acn), as in step 2 of module M00009.
Step 11: cis-Aconitate <=> Citrate. Reaction R01325 (acn), as in step 2 of module M00009.
Step 12: Citrate <=> (3S)-Citryl-CoA. Reaction R01322. No gene is listed for this step.
Step 13: (3S)-Citryl-CoA <=> Oxaloacetate + Acetyl-CoA. Reaction R00354. No gene is listed for this step.

Tetrahydrofolate biosynthesis, GTP => THF (module M00126, partly present):
Step 1: GTP <=> Formamidopyrimidine nucleoside triphosphate. Reaction R00428 (folE), as in step 1 of module M00988.
Step 2: Formamidopyrimidine nucleoside triphosphate <=> 2,5-Diaminopyrimidine nucleoside triphosphate. Reaction R05046 (folE), as in step 2 of module M00988.
Step 3: 2,5-Diaminopyrimidine nucleoside triphosphate <=> 2,5-Diamino-6-(5'-triphosphoryl-3',4'-trihydroxy-2'-oxopentyl)-amino-4-oxopyrimidine. Reaction R05048 (folE), as in step 3 of module M00988.
Step 4: 2,5-Diamino-6-(5'-triphosphoryl-3',4'-trihydroxy-2'-oxopentyl)-amino-4-oxopyrimidine <=> 7,8-Dihydroneopterin 3'-triphosphate. Reaction R04639 (folE), as in step 4 of module M00988.
Step 5: 7,8-Dihydroneopterin 3'-triphosphate <=> Dihydroneopterin phosphate. Reaction R04638. No gene is listed for this step.
Step 6: Dihydroneopterin phosphate <=> 7,8-Dihydroneopterin. Reaction R04621. No gene is listed for this step.
  Alternative to steps 5-6: 7,8-Dihydroneopterin 3'-triphosphate <=> 7,8-Dihydroneopterin. 7,8-Dihydroneopterin 3'-triphosphate + 3 H2O <=> 7,8-Dihydroneopterin + 3 Orthophosphate (R04620, EC 3.1.3.1). Catalysed by alkaline phosphatase D: EC9_04580, phoD (EC9_44280).
Step 7: 7,8-Dihydroneopterin <=> 6-(Hydroxymethyl)-7,8-dihydropterin. Reaction R03504. No gene is listed for this step.
Step 8: 6-(Hydroxymethyl)-7,8-dihydropterin <=> 6-Hydroxymethyl-7,8-dihydropterin diphosphate. ATP + 6-(Hydroxymethyl)-7,8-dihydropterin <=> AMP + 6-Hydroxymethyl-7,8-dihydropterin diphosphate (R03503, EC 2.7.6.3). Catalysed by 2-amino-4-hydroxy-6-hydroxymethyldihydropteridine diphosphokinase: folK (EC9_46210).
Step 9: From the product of step 7: 6-(Hydroxymethyl)-7,8-dihydropterin <=> Dihydropteroate. 6-(Hydroxymethyl)-7,8-dihydropterin + 4-Aminobenzoate <=> Dihydropteroate + H2O (R03066, EC 2.5.1.15). Catalysed by dihydropteroate synthase: folP (EC9_12650).
Step 10: From the product of step 8: 6-Hydroxymethyl-7,8-dihydropterin diphosphate <=> Dihydropteroate. 6-Hydroxymethyl-7,8-dihydropterin diphosphate + 4-Aminobenzoate <=> Diphosphate + Dihydropteroate (R03067, EC 2.5.1.15). Catalysed by dihydropteroate synthase: folP.
Step 11: Dihydropteroate <=> Dihydrofolate. ATP + Dihydropteroate + L-Glutamate <=> ADP + Orthophosphate + Dihydrofolate (R02237, EC 6.3.2.12, 6.3.2.17). Catalysed by dihydrofolate synthase / folylpolyglutamate synthase: EC9_28640.
Step 12: Dihydrofolate <=> Tetrahydrofolate. Tetrahydrofolate + NAD+ <=> Dihydrofolate + NADH + H+ (R00936, EC 1.5.1.3). Catalysed by dihydrofolate reductase: dhfrIII (EC9_44760), folA_2 (EC9_46110). Alternatively: Tetrahydrofolate + NADP+ <=> Dihydrofolate + NADPH + H+ (R00939, EC 1.5.1.3). Catalysed by dihydrofolate reductase: dhfrIII, folA_2.

KDO2-lipid A biosynthesis, Raetz pathway, LpxL-LpxM type (module M00060, partly present):
Step 1: UDP-N-acetyl-alpha-D-glucosamine <=> UDP-3-O-(3-hydroxytetradecanoyl)-N-acetylglucosamine. (3R)-3-Hydroxytetradecanoyl-[acyl-carrier protein] + UDP-N-acetyl-alpha-D-glucosamine <=> Acyl-carrier protein + UDP-3-O-(3-hydroxytetradecanoyl)-N-acetylglucosamine (R04567, EC 2.3.1.129). Catalysed by UDP-N-acetylglucosamine acyltransferase: lpxA (EC9_52390).
Step 2: UDP-3-O-(3-hydroxytetradecanoyl)-N-acetylglucosamine <=> UDP-3-O-(3-hydroxytetradecanoyl)-D-glucosamine. UDP-3-O-(3-hydroxytetradecanoyl)-N-acetylglucosamine + H2O <=> UDP-3-O-(3-hydroxytetradecanoyl)-D-glucosamine + Acetate (R04587, EC 3.5.1.108). Catalysed by UDP-3-O-[3-hydroxymyristoyl] N-acetylglucosamine deacetylase: lpxC (EC9_52400).
Step 3: UDP-3-O-(3-hydroxytetradecanoyl)-D-glucosamine <=> UDP-2,3-bis(3-hydroxytetradecanoyl)glucosamine. UDP-3-O-(3-hydroxytetradecanoyl)-D-glucosamine + (3R)-3-Hydroxytetradecanoyl-[acyl-carrier protein] <=> UDP-2,3-bis(3-hydroxytetradecanoyl)glucosamine + Acyl-carrier protein (R04550, EC 2.3.1.191). Catalysed by UDP-3-O-[3-hydroxymyristoyl] glucosamine N-acyltransferase: lpxD (EC9_34740).
Step 4: UDP-2,3-bis(3-hydroxytetradecanoyl)glucosamine <=> Lipid X. UDP-2,3-bis(3-hydroxytetradecanoyl)glucosamine + H2O <=> UMP + Lipid X (R04549, EC 3.6.1.54). Catalysed by UDP-2,3-diacylglucosamine hydrolase: EC9_34730.
Step 5: UDP-2,3-bis(3-hydroxytetradecanoyl)glucosamine + Lipid X <=> Lipid A disaccharide. UDP-2,3-bis(3-hydroxytetradecanoyl)glucosamine + Lipid X <=> UDP + Lipid A disaccharide (R04606, EC 2.4.1.182). Catalysed by lipid-A-disaccharide synthase: EC9_06210.
Step 6: Lipid A disaccharide <=> 2,3,2'3'-Tetrakis(3-hydroxytetradecanoyl)-D-glucosaminyl-1,6-beta-D-glucosamine 1,4'-bisphosphate. ATP + Lipid A disaccharide <=> ADP + 2,3,2'3'-Tetrakis(3-hydroxytetradecanoyl)-D-glucosaminyl-1,6-beta-D-glucosamine 1,4'-bisphosphate (R04657, EC 2.7.1.130). Catalysed by tetraacyldisaccharide 4'-kinase: lpxK (EC9_13100).
Step 7: 2,3,2'3'-Tetrakis(3-hydroxytetradecanoyl)-D-glucosaminyl-1,6-beta-D-glucosamine 1,4'-bisphosphate <=> 3-Deoxy-D-manno-octulosonyl-lipid IV(A). 2,3,2'3'-Tetrakis(3-hydroxytetradecanoyl)-D-glucosaminyl-1,6-beta-D-glucosamine 1,4'-bisphosphate + CMP-3-deoxy-D-manno-octulosonate <=> 3-Deoxy-D-manno-octulosonyl-lipid IV(A) + CMP (R04658, EC 2.4.99.12). Catalysed by 3-deoxy-D-manno-octulosonic-acid transferase: waaA (EC9_39630).
Step 8: 3-Deoxy-D-manno-octulosonyl-lipid IV(A) <=> KDO2-lipid IVA. 3-Deoxy-D-manno-octulosonyl-lipid IV(A) + CMP-3-deoxy-D-manno-octulosonate <=> KDO2-lipid IVA + CMP (R05074, EC 2.4.99.13). Catalysed by 3-deoxy-D-manno-octulosonic-acid transferase: waaA.
Step 9: KDO2-lipid IVA <=> Lauroyl-KDO2-lipid IV(A). Dodecanoyl-[acyl-carrier protein] + KDO2-lipid IVA <=> Lauroyl-KDO2-lipid IV(A) + Acyl-carrier protein (R05146, EC 2.3.1.241). Catalysed by Kdo2-lipid IVA lauroyltransferase/acyltransferase: htrB (EC9_49450).
Step 10: Lauroyl-KDO2-lipid IV(A) <=> KDO2-lipid A. Reaction R05075. No gene is listed for this step.

Heme biosynthesis, plants and bacteria, glutamate => heme (module M00121, partly present):
Step 1: L-Glutamate <=> L-Glutamyl-tRNA(Glu). tRNA(Glu) + L-Glutamate + ATP <=> L-Glutamyl-tRNA(Glu) + Diphosphate + AMP (R05578, EC 6.1.1.17). Catalysed by glutamyl-tRNA synthetase: gltX_1 (EC9_10530), gltX_2 (EC9_35440).
Step 2: L-Glutamyl-tRNA(Glu) <=> (S)-4-Amino-5-oxopentanoate. Reaction R04109 (hemA), as in step 1 of module M00926.
Step 3: (S)-4-Amino-5-oxopentanoate <=> 5-Aminolevulinate. Reaction R02272 (hemL), as in step 2 of module M00926.
Step 4: 5-Aminolevulinate <=> Porphobilinogen. Reaction R00036 (hemB), as in step 3 of module M00926.
Step 5: Porphobilinogen <=> Hydroxymethylbilane. Reaction R00084 (hemC), as in step 4 of module M00926.
Step 6: Hydroxymethylbilane <=> Uroporphyrinogen III. Reaction R03165 (nasF), as in step 5 of module M00926.
Step 7: Uroporphyrinogen III <=> Coproporphyrinogen III. Reaction R03197 (hemE), as in step 6 of module M00926.
Step 8: Coproporphyrinogen III <=> Protoporphyrinogen IX. Reaction R03220 or R06895. No gene is listed for this step.
Step 9: Protoporphyrinogen IX <=> Protoporphyrin. Protoporphyrinogen IX + 3 Oxygen <=> Protoporphyrin + 3 Hydrogen peroxide (R03222, EC 1.3.3.4). Catalysed by protoporphyrinogen/coproporphyrinogen III oxidase: hemY_1.
Step 10: Protoporphyrin <=> Heme. Protoporphyrin + Fe2+ <=> Heme + 2 H+ (R00310, EC 4.98.1.1). Catalysed by protoporphyrin/coproporphyrin ferrochelatase: hemH.

Cobalamin biosynthesis, cobyrinate a,c-diamide => cobalamin (module M00122, partly present):
Step 1: Cob(II)yrinate a,c diamide <=> Adenosyl cobyrinate a,c diamide. 2 ATP + 2 Cob(II)yrinate a,c diamide + [Reduced NADPH---hemoprotein reductase] <=> 2 Triphosphate + 2 Adenosyl cobyrinate a,c diamide + [Oxidized NADPH---hemoprotein reductase] (R12184, EC 2.5.1.17). Catalysed by cob(I)alamin adenosyltransferase: yvqK (EC9_05940); cob(I)alamin adenosyltransferase: cobO (EC9_53320).
Step 2: Adenosyl cobyrinate a,c diamide <=> Adenosyl cobyrinate hexaamide. Adenosyl cobyrinate a,c diamide + 4 L-Glutamine + 4 ATP + 4 H2O <=> Adenosyl cobyrinate hexaamide + 4 L-Glutamate + 4 Orthophosphate + 4 ADP (R05225, EC 6.3.5.10). Catalysed by adenosylcobyric acid synthase: cobQ (EC9_53310).
Step 3: Adenosyl cobyrinate hexaamide <=> Adenosyl cobinamide. ATP + Adenosyl cobyrinate hexaamide + (R)-1-Aminopropan-2-ol <=> ADP + Orthophosphate + Adenosyl cobinamide (R07302, EC 6.3.1.10). Catalysed by adenosylcobinamide-phosphate synthase: EC9_53370.
Step 4: Adenosyl cobinamide <=> Adenosyl cobinamide phosphate. Adenosyl cobinamide + ATP <=> Adenosyl cobinamide phosphate + ADP (R05221, EC 2.7.1.156). Catalysed by adenosylcobinamide kinase / adenosylcobinamide-phosphate guanylyltransferase: cobU (EC9_53330). Alternatively: Adenosyl cobinamide + GTP <=> Adenosyl cobinamide phosphate + GDP (R06558, EC 2.7.1.156). Catalysed by adenosylcobinamide kinase / adenosylcobinamide-phosphate guanylyltransferase: cobU.
  Alternative to steps 3-4: Adenosyl cobyrinate hexaamide <=> Adenosyl cobinamide phosphate. Adenosyl cobyrinate hexaamide + D-1-Aminopropan-2-ol O-phosphate + ATP <=> Adenosyl cobinamide phosphate + ADP + Orthophosphate (R06529, EC 6.3.1.10). Catalysed by adenosylcobinamide-phosphate synthase: EC9_53370.
Step 5: Adenosyl cobinamide phosphate <=> Adenosine-GDP-cobinamide. Adenosyl cobinamide phosphate + GTP <=> Adenosine-GDP-cobinamide + Diphosphate (R05222, EC 2.7.7.62). Catalysed by adenosylcobinamide kinase / adenosylcobinamide-phosphate guanylyltransferase: cobU.
Step 6: New starting compound: Dimethylbenzimidazole <=> N1-(5-Phospho-alpha-D-ribosyl)-5,6-dimethylbenzimidazole. Nicotinate D-ribonucleotide + Dimethylbenzimidazole <=> Nicotinate + N1-(5-Phospho-alpha-D-ribosyl)-5,6-dimethylbenzimidazole + H+ (R04148, EC 2.4.2.21). Catalysed by nicotinate-nucleotide--dimethylbenzimidazole phosphoribosyltransferase: cobT (EC9_53420).
Step 7: N1-(5-Phospho-alpha-D-ribosyl)-5,6-dimethylbenzimidazole <=> alpha-Ribazole. Reaction R04594. No gene is listed for this step.
Step 8: Adenosine-GDP-cobinamide + alpha-Ribazole <=> Cobamide coenzyme. Cobamide coenzyme + GMP <=> Adenosine-GDP-cobinamide + alpha-Ribazole (R05223, EC 2.7.8.26). Catalysed by adenosylcobinamide-GDP ribazoletransferase: cobS (EC9_53430).

Riboflavin biosynthesis, plants and bacteria, GTP => riboflavin/FMN/FAD (module M00125, partly present):
Step 1: GTP <=> 2,5-Diamino-6-(5-phospho-D-ribosylamino)pyrimidin-4(3H)-one. GTP + 4 H2O <=> Formate + 2,5-Diamino-6-(5-phospho-D-ribosylamino)pyrimidin-4(3H)-one + 2 Orthophosphate (R00425, EC 3.5.4.25). Catalysed by 3,4-dihydroxy 2-butanone 4-phosphate synthase / GTP cyclohydrolase II: ribBA (EC9_48190).
Step 2: 2,5-Diamino-6-(5-phospho-D-ribosylamino)pyrimidin-4(3H)-one <=> 5-Amino-6-(5'-phosphoribosylamino)uracil. 2,5-Diamino-6-(5-phospho-D-ribosylamino)pyrimidin-4(3H)-one + H2O <=> 5-Amino-6-(5'-phosphoribosylamino)uracil + Ammonia (R03459, EC 3.5.4.26). Catalysed by diaminohydroxyphosphoribosylaminopyrimidine deaminase / 5-amino-6-(5-phosphoribosylamino)uracil reductase: ribD (EC9_18350).
Step 3: 5-Amino-6-(5'-phosphoribosylamino)uracil <=> 5-Amino-6-(5'-phospho-D-ribitylamino)uracil. 5-Amino-6-(5'-phospho-D-ribitylamino)uracil + NADP+ <=> 5-Amino-6-(5'-phosphoribosylamino)uracil + NADPH + H+ (R03458, EC 1.1.1.193). Catalysed by diaminohydroxyphosphoribosylaminopyrimidine deaminase / 5-amino-6-(5-phosphoribosylamino)uracil reductase: ribD.
Step 4: 5-Amino-6-(5'-phospho-D-ribitylamino)uracil <=> 5-Amino-6-(1-D-ribitylamino)uracil. Reaction R07280. No gene is listed for this step.
Step 5: New starting compound: D-Ribulose 5-phosphate <=> L-3,4-Dihydroxybutan-2-one 4-phosphate. D-Ribulose 5-phosphate <=> L-3,4-Dihydroxybutan-2-one 4-phosphate + Formate (R07281, EC 4.1.99.12). Catalysed by 3,4-dihydroxy 2-butanone 4-phosphate synthase / GTP cyclohydrolase II: ribBA.
Step 6: 5-Amino-6-(1-D-ribitylamino)uracil + L-3,4-Dihydroxybutan-2-one 4-phosphate <=> 6,7-Dimethyl-8-(D-ribityl)lumazine. 5-Amino-6-(1-D-ribitylamino)uracil + L-3,4-Dihydroxybutan-2-one 4-phosphate <=> 6,7-Dimethyl-8-(D-ribityl)lumazine + 2 H2O + Orthophosphate (R04457, EC 2.5.1.78). Catalysed by 6,7-dimethyl-8-ribityllumazine synthase: ribH (EC9_45020).
Step 7: 6,7-Dimethyl-8-(D-ribityl)lumazine <=> Riboflavin. 2 6,7-Dimethyl-8-(D-ribityl)lumazine <=> Riboflavin + 5-Amino-6-(1-D-ribitylamino)uracil (R00066, EC 2.5.1.9). Catalysed by riboflavin synthase: ribE (EC9_03400).
Step 8: Riboflavin <=> FMN. ATP + Riboflavin <=> ADP + FMN (R00549, EC 2.7.1.26). Catalysed by riboflavin kinase / FMN adenylyltransferase: ribF (EC9_08760).
Step 9: FMN <=> FAD. ATP + FMN <=> Diphosphate + FAD (R00161, EC 2.7.7.2). Catalysed by riboflavin kinase / FMN adenylyltransferase: ribF.

Deoxyribonucleotide biosynthesis, ADP/GDP/CDP/UDP => dATP/dGTP/dCTP/dUTP (module M00053, partly present):
Step 1: ADP <=> dADP. dADP + Thioredoxin disulfide + H2O <=> Thioredoxin + ADP (R02017, EC 1.17.4.1). Catalysed by ribonucleoside-diphosphate reductase alpha chain: nrdJ (EC9_44750).
Step 2: dADP <=> dATP. ATP + dADP <=> ADP + dATP (R01137, EC 2.7.4.6). Catalysed by nucleoside-diphosphate kinase: ndk.
Step 3: New starting compound: GDP <=> dGDP. dGDP + Thioredoxin disulfide + H2O <=> GDP + Thioredoxin (R02019, EC 1.17.4.1). Catalysed by ribonucleoside-diphosphate reductase alpha chain: nrdJ.
Step 4: dGDP <=> dGTP. ATP + dGDP <=> ADP + dGTP (R01857, EC 2.7.4.6). Catalysed by nucleoside-diphosphate kinase: ndk.
Step 5: New starting compound: CDP <=> dCDP. dCDP + Thioredoxin disulfide + H2O <=> Thioredoxin + CDP (R02024, EC 1.17.4.1). Catalysed by ribonucleoside-diphosphate reductase alpha chain: nrdJ.
Step 6: dCDP <=> dCTP. ATP + dCDP <=> ADP + dCTP (R02326, EC 2.7.4.6). Catalysed by nucleoside-diphosphate kinase: ndk.
Step 7: New starting compound: UDP <=> dUDP. dUDP + Thioredoxin disulfide + H2O <=> Thioredoxin + UDP (R02018, EC 1.17.4.1). Catalysed by ribonucleoside-diphosphate reductase alpha chain: nrdJ.
Step 8: dUDP <=> dUTP. ATP + dUDP <=> ADP + dUTP (R02331, EC 2.7.4.6). Catalysed by nucleoside-diphosphate kinase: ndk.

C5 isoprenoid biosynthesis, non-mevalonate pathway (module M00096, partly present):
Step 1: D-Glyceraldehyde 3-phosphate + Pyruvate <=> 1-Deoxy-D-xylulose 5-phosphate. Pyruvate + D-Glyceraldehyde 3-phosphate <=> 1-Deoxy-D-xylulose 5-phosphate + CO2 (R05636, EC 2.2.1.7). Catalysed by 1-deoxy-D-xylulose-5-phosphate synthase: dxs (EC9_07420).
Step 2: 1-Deoxy-D-xylulose 5-phosphate <=> 2-C-Methyl-D-erythritol 4-phosphate. 2-C-Methyl-D-erythritol 4-phosphate + NADP+ <=> 1-Deoxy-D-xylulose 5-phosphate + NADPH + H+ (R05688, EC 1.1.1.267). Catalysed by 1-deoxy-D-xylulose-5-phosphate reductoisomerase: dxr (EC9_41110).
Step 3: 2-C-Methyl-D-erythritol 4-phosphate <=> 4-(Cytidine 5'-diphospho)-2-C-methyl-D-erythritol. 2-C-Methyl-D-erythritol 4-phosphate + CTP <=> 4-(Cytidine 5'-diphospho)-2-C-methyl-D-erythritol + Diphosphate (R05633, EC 2.7.7.60). Catalysed by 2-C-methyl-D-erythritol 4-phosphate cytidylyltransferase: ispD (EC9_31930).
Step 4: 4-(Cytidine 5'-diphospho)-2-C-methyl-D-erythritol <=> 2-Phospho-4-(cytidine 5'-diphospho)-2-C-methyl-D-erythritol. 4-(Cytidine 5'-diphospho)-2-C-methyl-D-erythritol + ATP <=> 2-Phospho-4-(cytidine 5'-diphospho)-2-C-methyl-D-erythritol + ADP (R05634, EC 2.7.1.148). Catalysed by 4-diphosphocytidyl-2-C-methyl-D-erythritol kinase: ispE (EC9_42580).
Step 5: 2-Phospho-4-(cytidine 5'-diphospho)-2-C-methyl-D-erythritol <=> 2-C-Methyl-D-erythritol 2,4-cyclodiphosphate. 2-Phospho-4-(cytidine 5'-diphospho)-2-C-methyl-D-erythritol <=> 2-C-Methyl-D-erythritol 2,4-cyclodiphosphate + CMP (R05637, EC 4.6.1.12). Catalysed by 2-C-methyl-D-erythritol 2,4-cyclodiphosphate synthase: ispF (EC9_08800).
Step 6: 2-C-Methyl-D-erythritol 2,4-cyclodiphosphate <=> 1-Hydroxy-2-methyl-2-butenyl 4-diphosphate. 2-C-Methyl-D-erythritol 2,4-cyclodiphosphate + 2 Reduced ferredoxin <=> 1-Hydroxy-2-methyl-2-butenyl 4-diphosphate + H2O + 2 Oxidized ferredoxin (R08689, EC 1.17.7.1). Catalysed by (E)-4-hydroxy-3-methylbut-2-enyl-diphosphate synthase: ispG (EC9_15890). Alternatively: 1-Hydroxy-2-methyl-2-butenyl 4-diphosphate + H2O + Oxidized flavodoxin <=> 2-C-Methyl-D-erythritol 2,4-cyclodiphosphate + Reduced flavodoxin (R10859, EC 1.17.7.3). Catalysed by (E)-4-hydroxy-3-methylbut-2-enyl-diphosphate synthase: ispG.
Step 7: 1-Hydroxy-2-methyl-2-butenyl 4-diphosphate <=> Isopentenyl diphosphate. 1-Hydroxy-2-methyl-2-butenyl 4-diphosphate + 2 Reduced ferredoxin + 2 H+ <=> Isopentenyl diphosphate + 2 Oxidized ferredoxin + H2O (R05884, EC 1.17.7.4). Catalysed by 4-hydroxy-3-methylbut-2-en-1-yl diphosphate reductase: ispH (EC9_10500).
